One subsystem of Lactobacillus_coryniformis_subsp_coryniformis_CECT_5711 (opencobra/cobratoolbox), a genome-scale metabolic model of Loigolactobacillus coryniformis: 3 reactions and 3 genes.

1. glucosyltransferase III (LPS core synthesis)
   UDPglucose + glucosyl-galactosyl-glucosyl-inner core oligosaccharide lipid A → proton + UDP + glucosyl-glucosyl-galactosyl-glucosyl-inner core oligosaccharide lipid A  (cytosol)
   Genes: g.25201.CDS.2638

2. 3-deoxy-manno-octulosonate cytidylyltransferase, EC 2.7.7.38
   CTP + 3-Deoxy-D-manno-2-octulosonate → Diphosphate + CMP-3-deoxy-D-manno-octulosonate  (cytosol)
   Genes: g.25201.CDS.626

3. dTDP-4-dehydrorhamnose reductase, reversible
   proton + Nicotinamide adenine dinucleotide phosphate - reduced + dTDP-4-dehydro-6-deoxy-L-mannose(2-) ⇌ Nicotinamide adenine dinucleotide phosphate + dTDP-L-rhamnose  (cytosol)
   Genes: g.25201.CDS.2818 or g.25201.CDS.2818

Subsystem: Lipopolysaccharide biosynthesis